Pathway: Biosynthesis of amino acids - Agromyces protaetiae
KEGG pathway agf01230
Organism: Agromyces protaetiae (Prokaryotes > Bacteria > Actinomycetota > Agromyces)
The steps and any description are KEGG's general ones. This genome's genes are matched to them by orthology.
Only part of this genome's gene assignments is listed here.
Class: Pathway map

This map presents a modular architecture of the biosynthesis pathways of twenty amino acids, which may be viewed as consisting of the core part and its extensions. The core part is the KEGG module for conversion of three-carbon compounds from glyceraldehyde-3P to pyruvate, together with the pathways around serine and glycine. This KEGG module is the most conserved one in the KEGG MODULE database and is found in almost all the completely sequenced genomes. The extensions are the pathways containing the reaction modules RM001, RM033, RM032, and RM002 for biosynthesis of branched-chain amino acids (left) and basic amino acids (bottom), and the pathways for biosynthesis of histidine and aromatic amino acids (top right). It is interesting to note that the so-called essential amino acids that cannot be synthesized in human and other organisms generally appear in these extensions. Furthermore, the bottom extension of basic amino acids appears to be most divergent containing multiple pathways for lysine biosynthesis and multiple gene sets for arginine biosynthesis.

Valine/isoleucine biosynthesis, pyruvate => valine / 2-oxobutanoate => isoleucine (module M00019, complete in this genome)
1. Pyruvate => (S)-2-Acetolactate. (S)-2-Acetolactate + CO2 <=> 2 Pyruvate (R00226, EC 2.2.1.6). Catalysed by acetolactate synthase I/II/III large subunit: ET445_10405; acetolactate synthase I/III small subunit: ilvN (ET445_10410).
2. (S)-2-Acetolactate <=> 3-Hydroxy-3-methyl-2-oxobutanoic acid (R05071, EC 1.1.1.86). Catalysed by ketol-acid reductoisomerase: ilvC (ET445_10415).
3. 3-Hydroxy-3-methyl-2-oxobutanoic acid => (R)-2,3-Dihydroxy-3-methylbutanoate. (R)-2,3-Dihydroxy-3-methylbutanoate + NADP+ <=> 3-Hydroxy-3-methyl-2-oxobutanoic acid + NADPH + H+ (R04440, EC 1.1.1.86). Catalysed by ketol-acid reductoisomerase: ilvC.
- Alternative to steps 2-3: (S)-2-Acetolactate => (R)-2,3-Dihydroxy-3-methylbutanoate. (R)-2,3-Dihydroxy-3-methylbutanoate + NADP+ <=> (S)-2-Acetolactate + NADPH + H+ (R04439, EC 1.1.1.86). Catalysed by ketol-acid reductoisomerase: ilvC.
4. (R)-2,3-Dihydroxy-3-methylbutanoate => 3-Methyl-2-oxobutanoic acid. (R)-2,3-Dihydroxy-3-methylbutanoate <=> 3-Methyl-2-oxobutanoic acid + H2O (R04441, EC 4.2.1.9). Catalysed by dihydroxy-acid dehydratase: ilvD (ET445_10400).
5. 3-Methyl-2-oxobutanoic acid <=> L-Valine. L-Valine + 2-Oxoglutarate <=> 3-Methyl-2-oxobutanoic acid + L-Glutamate (R01214, EC 2.6.1.42). Catalysed by branched-chain amino acid aminotransferase: ET445_10465.
6. New starting compound: 2-Oxobutanoate => (S)-2-Aceto-2-hydroxybutanoate. Pyruvate + 2-Oxobutanoate <=> (S)-2-Aceto-2-hydroxybutanoate + CO2 (R08648, EC 2.2.1.6). Catalysed by acetolactate synthase I/II/III large subunit: ET445_10405; acetolactate synthase I/III small subunit: ilvN.
7. (S)-2-Aceto-2-hydroxybutanoate <=> (R)-3-Hydroxy-3-methyl-2-oxopentanoate (R05069, EC 1.1.1.86). Catalysed by ketol-acid reductoisomerase: ilvC.
8. (R)-3-Hydroxy-3-methyl-2-oxopentanoate => (R)-2,3-Dihydroxy-3-methylpentanoate. (R)-2,3-Dihydroxy-3-methylpentanoate + NADP+ <=> (R)-3-Hydroxy-3-methyl-2-oxopentanoate + NADPH + H+ (R05068, EC 1.1.1.86). Catalysed by ketol-acid reductoisomerase: ilvC.
9. (R)-2,3-Dihydroxy-3-methylpentanoate => (S)-3-Methyl-2-oxopentanoic acid. (R)-2,3-Dihydroxy-3-methylpentanoate <=> (S)-3-Methyl-2-oxopentanoic acid + H2O (R05070, EC 4.2.1.9). Catalysed by dihydroxy-acid dehydratase: ilvD.
10. (S)-3-Methyl-2-oxopentanoic acid <=> L-Isoleucine. L-Isoleucine + 2-Oxoglutarate <=> (S)-3-Methyl-2-oxopentanoic acid + L-Glutamate (R02199, EC 2.6.1.42). Catalysed by branched-chain amino acid aminotransferase: ET445_10465.

Lysine biosynthesis, succinyl-DAP pathway, aspartate => lysine (module M00016, complete in this genome)
1. L-Aspartate => 4-Phospho-L-aspartate. ATP + L-Aspartate <=> ADP + 4-Phospho-L-aspartate (R00480, EC 2.7.2.4). Catalysed by aspartate kinase: ET445_16775.
2. 4-Phospho-L-aspartate => L-Aspartate 4-semialdehyde. L-Aspartate 4-semialdehyde + Orthophosphate + NADP+ <=> 4-Phospho-L-aspartate + NADPH + H+ (R02291, EC 1.2.1.11). Catalysed by aspartate-semialdehyde dehydrogenase: ET445_16770.
3. L-Aspartate 4-semialdehyde => (2S,4S)-4-Hydroxy-2,3,4,5-tetrahydrodipicolinate. L-Aspartate 4-semialdehyde + Pyruvate <=> (2S,4S)-4-Hydroxy-2,3,4,5-tetrahydrodipicolinate + H2O (R10147, EC 4.3.3.7). Catalysed by 4-hydroxy-tetrahydrodipicolinate synthase: dapA (ET445_14330).
4. (2S,4S)-4-Hydroxy-2,3,4,5-tetrahydrodipicolinate => 2,3,4,5-Tetrahydrodipicolinate. 2,3,4,5-Tetrahydrodipicolinate + NAD+ + H2O <=> (2S,4S)-4-Hydroxy-2,3,4,5-tetrahydrodipicolinate + NADH + H+ (R04198, EC 1.17.1.8). Catalysed by 4-hydroxy-tetrahydrodipicolinate reductase: ET445_14375. Alternatively: 2,3,4,5-Tetrahydrodipicolinate + NADP+ + H2O <=> (2S,4S)-4-Hydroxy-2,3,4,5-tetrahydrodipicolinate + NADPH + H+ (R04199, EC 1.17.1.8). Catalysed by 4-hydroxy-tetrahydrodipicolinate reductase: ET445_14375.
5. 2,3,4,5-Tetrahydrodipicolinate => N-Succinyl-2-L-amino-6-oxoheptanedioate. Succinyl-CoA + 2,3,4,5-Tetrahydrodipicolinate + H2O <=> CoA + N-Succinyl-2-L-amino-6-oxoheptanedioate (R04365, EC 2.3.1.117). Catalysed by 2,3,4,5-tetrahydropyridine-2,6-dicarboxylate N-succinyltransferase: dapD (ET445_09700).
6. N-Succinyl-2-L-amino-6-oxoheptanedioate => N-Succinyl-LL-2,6-diaminoheptanedioate. N-Succinyl-LL-2,6-diaminoheptanedioate + 2-Oxoglutarate <=> N-Succinyl-2-L-amino-6-oxoheptanedioate + L-Glutamate (R04475, EC 2.6.1.17). Catalysed by acetylornithine/N-succinyldiaminopimelate aminotransferase: ET445_14095; N-succinyldiaminopimelate aminotransferase: ET445_09985.
7. N-Succinyl-LL-2,6-diaminoheptanedioate => LL-2,6-Diaminoheptanedioate. N-Succinyl-LL-2,6-diaminoheptanedioate + H2O <=> Succinate + LL-2,6-Diaminoheptanedioate (R02734, EC 3.5.1.18). Catalysed by succinyl-diaminopimelate desuccinylase: ET445_09705.
8. LL-2,6-Diaminoheptanedioate <=> meso-2,6-Diaminoheptanedioate (R02735, EC 5.1.1.7). Catalysed by diaminopimelate epimerase: ET445_14250.
9. meso-2,6-Diaminoheptanedioate => L-Lysine. meso-2,6-Diaminoheptanedioate <=> L-Lysine + CO2 (R00451, EC 4.1.1.20). Catalysed by diaminopimelate decarboxylase: lysA (ET445_15275).

Methionine biosynthesis, aspartate => homoserine => methionine (module M00017, complete in this genome)
1. L-Aspartate => 4-Phospho-L-aspartate. Reaction R00480 (ET445_16775), as in step 1 of module M00016.
2. 4-Phospho-L-aspartate => L-Aspartate 4-semialdehyde. Reaction R02291 (ET445_16770), as in step 2 of module M00016.
3. L-Aspartate 4-semialdehyde => L-Homoserine. L-Homoserine + NAD+ <=> L-Aspartate 4-semialdehyde + NADH + H+ (R01773, EC 1.1.1.3). Catalysed by homoserine dehydrogenase: ET445_15270. Alternatively: L-Homoserine + NADP+ <=> L-Aspartate 4-semialdehyde + NADPH + H+ (R01775, EC 1.1.1.3). Catalysed by homoserine dehydrogenase: ET445_15270.
4. L-Homoserine => O-Succinyl-L-homoserine. Succinyl-CoA + L-Homoserine <=> CoA + O-Succinyl-L-homoserine (R01777, EC 2.3.1.46). Catalysed by homoserine O-acetyltransferase/O-succinyltransferase: ET445_15415.
5. O-Succinyl-L-homoserine => L-Cystathionine. O-Succinyl-L-homoserine + L-Cysteine <=> L-Cystathionine + Succinate (R03260, EC 2.5.1.48). Catalysed by cystathionine gamma-synthase: ET445_00115, ET445_00880.
6. From the product of step 3: L-Homoserine => O-Phospho-L-homoserine. ATP + L-Homoserine <=> ADP + O-Phospho-L-homoserine (R01771, EC 2.7.1.39). Catalysed by homoserine kinase: ET445_15260.
7. O-Phospho-L-homoserine => L-Cystathionine. Reaction R13363.
8. L-Cystathionine => L-Homocysteine. L-Cystathionine + H2O <=> L-Homocysteine + Ammonia + Pyruvate (R01286, EC 4.4.1.13). Catalysed by cysteine-S-conjugate beta-lyase: ET445_07450.
9. L-Homocysteine => L-Methionine. 5-Methyltetrahydrofolate + L-Homocysteine <=> Tetrahydrofolate + L-Methionine (R00946, EC 2.1.1.13). Catalysed by 5-methyltetrahydrofolate--homocysteine methyltransferase: ET445_01910. Alternatively: 5-Methyltetrahydropteroyltri-L-glutamate + L-Homocysteine <=> Tetrahydropteroyltri-L-glutamate + L-Methionine (R04405, EC 2.1.1.14). Catalysed by 5-methyltetrahydropteroyltriglutamate--homocysteine methyltransferase: metE (ET445_14230).

Histidine biosynthesis, PRPP => histidine (module M00026, complete in this genome)
1. 5-Phospho-alpha-D-ribose 1-diphosphate => 1-(5-Phospho-D-ribosyl)-ATP. 1-(5-Phospho-D-ribosyl)-ATP + Diphosphate <=> ATP + 5-Phospho-alpha-D-ribose 1-diphosphate (R01071, EC 2.4.2.17). Catalysed by ATP phosphoribosyltransferase: ET445_11855.
2. 1-(5-Phospho-D-ribosyl)-ATP => Phosphoribosyl-AMP. 1-(5-Phospho-D-ribosyl)-ATP + H2O <=> Phosphoribosyl-AMP + Diphosphate (R04035, EC 3.6.1.31). Catalysed by phosphoribosyl-ATP pyrophosphohydrolase: ET445_11850.
3. Phosphoribosyl-AMP => 5-(5-Phospho-D-ribosylaminoformimino)-1-(5-phosphoribosyl)-imidazole-4-carboxamide. Phosphoribosyl-AMP + H2O <=> 5-(5-Phospho-D-ribosylaminoformimino)-1-(5-phosphoribosyl)-imidazole-4-carboxamide (R04037, EC 3.5.4.19). Catalysed by phosphoribosyl-AMP cyclohydrolase: hisI (ET445_11865).
4. 5-(5-Phospho-D-ribosylaminoformimino)-1-(5-phosphoribosyl)-imidazole-4-carboxamide <=> N-(5'-Phospho-D-1'-ribulosylformimino)-5-amino-1-(5''-phospho-D-ribosyl)-4-imidazolecarboxamide (R04640, EC 5.3.1.16). Catalysed by phosphoribosyl isomerase A: priA (ET445_14195).
5. N-(5'-Phospho-D-1'-ribulosylformimino)-5-amino-1-(5''-phospho-D-ribosyl)-4-imidazolecarboxamide => D-erythro-1-(Imidazol-4-yl)glycerol 3-phosphate. N-(5'-Phospho-D-1'-ribulosylformimino)-5-amino-1-(5''-phospho-D-ribosyl)-4-imidazolecarboxamide + L-Glutamine <=> D-erythro-1-(Imidazol-4-yl)glycerol 3-phosphate + 1-(5'-Phosphoribosyl)-5-amino-4-imidazolecarboxamide + L-Glutamate (R04558, EC 4.3.2.10). Catalysed by imidazole glycerol-phosphate synthase subunit HisF: hisF (ET445_11860); imidazole glycerol-phosphate synthase subunit HisH: hisH (ET445_14200).
6. D-erythro-1-(Imidazol-4-yl)glycerol 3-phosphate => 3-(Imidazol-4-yl)-2-oxopropyl phosphate. D-erythro-1-(Imidazol-4-yl)glycerol 3-phosphate <=> 3-(Imidazol-4-yl)-2-oxopropyl phosphate + H2O (R03457, EC 4.2.1.19). Catalysed by imidazoleglycerol-phosphate dehydratase: hisB (ET445_14205).
7. 3-(Imidazol-4-yl)-2-oxopropyl phosphate => L-Histidinol phosphate. L-Histidinol phosphate + 2-Oxoglutarate <=> 3-(Imidazol-4-yl)-2-oxopropyl phosphate + L-Glutamate (R03243, EC 2.6.1.9). Catalysed by histidinol-phosphate aminotransferase: ET445_04295.
8. L-Histidinol phosphate => L-Histidinol. L-Histidinol phosphate + H2O <=> L-Histidinol + Orthophosphate (R03013, EC 3.1.3.15). Catalysed by histidinol-phosphatase: ET445_10305.
9. L-Histidinol => L-Histidinal. L-Histidinol + NAD+ <=> L-Histidinal + NADH + H+ (R03012, EC 1.1.1.23). Catalysed by histidinol dehydrogenase: hisD (ET445_13340).
10. L-Histidinal => L-Histidine. L-Histidinal + H2O + NAD+ <=> L-Histidine + NADH + H+ (R01163, EC 1.1.1.23). Catalysed by histidinol dehydrogenase: hisD.

Glycolysis, core module involving three-carbon compounds (module M00002, complete in this genome)
1. Glycerone phosphate <=> D-Glyceraldehyde 3-phosphate. D-Glyceraldehyde 3-phosphate <=> Glycerone phosphate (R01015, EC 5.3.1.1). Catalysed by triosephosphate isomerase (TIM): ET445_11990.
2. D-Glyceraldehyde 3-phosphate <=> 3-Phospho-D-glyceroyl phosphate. D-Glyceraldehyde 3-phosphate + Orthophosphate + NAD+ <=> 3-Phospho-D-glyceroyl phosphate + NADH + H+ (R01061, EC 1.2.1.12). Catalysed by glyceraldehyde 3-phosphate dehydrogenase (phosphorylating): gap (ET445_06070), gap (ET445_11980).
3. 3-Phospho-D-glyceroyl phosphate <=> 3-Phospho-D-glycerate. ATP + 3-Phospho-D-glycerate <=> ADP + 3-Phospho-D-glyceroyl phosphate (R01512, EC 2.7.2.3). Catalysed by phosphoglycerate kinase: ET445_11985.
4. 3-Phospho-D-glycerate <=> 2-Phospho-D-glycerate. 2-Phospho-D-glycerate <=> 3-Phospho-D-glycerate (R01518, EC 5.4.2.11). Catalysed by 2,3-bisphosphoglycerate-dependent phosphoglycerate mutase: ET445_08005, ET445_09960.
5. 2-Phospho-D-glycerate <=> Phosphoenolpyruvate. 2-Phospho-D-glycerate <=> Phosphoenolpyruvate + H2O (R00658, EC 4.2.1.11). Catalysed by enolase 1/2/3: ET445_09075.
6. Phosphoenolpyruvate => Pyruvate. ATP + Pyruvate <=> ADP + Phosphoenolpyruvate (R00200, EC 2.7.1.40). Catalysed by pyruvate kinase: pyk (ET445_11910).

Pentose phosphate pathway, non-oxidative phase, fructose-6P => ribose-5P (module M00007, complete in this genome)
1. D-Fructose 6-phosphate + D-Glyceraldehyde 3-phosphate <=> D-Erythrose 4-phosphate + D-Xylulose 5-phosphate (R01067, EC 2.2.1.1). Catalysed by transketolase: ET445_12030.
2. D-Erythrose 4-phosphate + D-Fructose 6-phosphate <=> Sedoheptulose 7-phosphate + D-Glyceraldehyde 3-phosphate. Sedoheptulose 7-phosphate + D-Glyceraldehyde 3-phosphate <=> D-Erythrose 4-phosphate + D-Fructose 6-phosphate (R08575, EC 2.2.1.2). Catalysed by transaldolase: tal (ET445_12025).
3. Sedoheptulose 7-phosphate + D-Glyceraldehyde 3-phosphate <=> D-Ribose 5-phosphate + D-Xylulose 5-phosphate (R01641, EC 2.2.1.1). Catalysed by transketolase: ET445_12030.
4. D-Xylulose 5-phosphate <=> D-Ribulose 5-phosphate. D-Ribulose 5-phosphate <=> D-Xylulose 5-phosphate (R01529, EC 5.1.3.1). Catalysed by ribulose-phosphate 3-epimerase: rpe (ET445_11845).
5. D-Ribulose 5-phosphate <=> D-Ribose 5-phosphate. D-Ribose 5-phosphate <=> D-Ribulose 5-phosphate (R01056, EC 5.3.1.6). Catalysed by ribose 5-phosphate isomerase B: ET445_11365.

Serine biosynthesis, glycerate-3P => serine (module M00020, complete in this genome)
1. 3-Phospho-D-glycerate <=> 3-Phosphonooxypyruvate. 3-Phospho-D-glycerate + NAD+ <=> 3-Phosphonooxypyruvate + NADH + H+ (R01513, EC 1.1.1.95). Catalysed by D-3-phosphoglycerate dehydrogenase / 2-oxoglutarate reductase: ET445_10455, ET445_10665.
2. 3-Phosphonooxypyruvate <=> O-Phospho-L-serine. O-Phospho-L-serine + 2-Oxoglutarate <=> 3-Phosphonooxypyruvate + L-Glutamate (R04173, EC 2.6.1.52). Catalysed by phosphoserine aminotransferase: ET445_08170.
3. O-Phospho-L-serine => L-Serine. O-Phospho-L-serine + H2O <=> L-Serine + Orthophosphate (R00582, EC 3.1.3.3). Catalysed by phosphoserine phosphatase: serB (ET445_12305).

Proline biosynthesis, glutamate => proline (module M00015, complete in this genome)
1. L-Glutamate => L-Glutamyl 5-phosphate. ATP + L-Glutamate <=> ADP + L-Glutamyl 5-phosphate (R00239, EC 2.7.2.11). Catalysed by glutamate 5-kinase: proB (ET445_12170).
2. L-Glutamyl 5-phosphate => L-Glutamate 5-semialdehyde. L-Glutamate 5-semialdehyde + Orthophosphate + NADP+ <=> L-Glutamyl 5-phosphate + NADPH + H+ (R03313, EC 1.2.1.41). Catalysed by glutamate-5-semialdehyde dehydrogenase: ET445_12175.
3. L-Glutamate 5-semialdehyde => (S)-1-Pyrroline-5-carboxylate. L-Glutamate 5-semialdehyde <=> (S)-1-Pyrroline-5-carboxylate + H2O (R03314). Non-enzymatic.
4. (S)-1-Pyrroline-5-carboxylate => L-Proline. L-Proline + NADP+ <=> (S)-1-Pyrroline-5-carboxylate + NADPH + H+ (R01251, EC 1.5.1.2). Catalysed by pyrroline-5-carboxylate reductase: ET445_02105.

Arginine biosynthesis, ornithine => arginine (module M00844, complete in this genome)
1. Carbamoyl phosphate + L-Ornithine => L-Citrulline. Carbamoyl phosphate + L-Ornithine <=> Orthophosphate + L-Citrulline (R01398, EC 2.1.3.3). Catalysed by ornithine carbamoyltransferase: argF (ET445_14090).
2. L-Citrulline + L-Aspartate => N-(L-Arginino)succinate. ATP + L-Citrulline + L-Aspartate <=> AMP + Diphosphate + N-(L-Arginino)succinate (R01954, EC 6.3.4.5). Catalysed by argininosuccinate synthase: argG (ET445_05180).
3. N-(L-Arginino)succinate => L-Arginine + Fumarate. N-(L-Arginino)succinate <=> Fumarate + L-Arginine (R01086, EC 4.3.2.1). Catalysed by argininosuccinate lyase: argH (ET445_14085).

Cysteine biosynthesis, serine => cysteine (module M00021, complete in this genome)
1. L-Serine => O-Acetyl-L-serine. L-Serine + Acetyl-CoA <=> O-Acetyl-L-serine + CoA (R00586, EC 2.3.1.30). Catalysed by serine O-acetyltransferase: cysE (ET445_15240).
2. O-Acetyl-L-serine + Hydrogen sulfide => L-Cysteine. O-Acetyl-L-serine + Hydrogen sulfide <=> L-Cysteine + Acetate (R00897, EC 2.5.1.47). Catalysed by cysteine synthase: cysK (ET445_15235).

Shikimate pathway, phosphoenolpyruvate + erythrose-4P => chorismate (module M00022, partly present)
1. Phosphoenolpyruvate + D-Erythrose 4-phosphate => 2-Dehydro-3-deoxy-D-arabino-heptonate 7-phosphate. Phosphoenolpyruvate + D-Erythrose 4-phosphate + H2O <=> 2-Dehydro-3-deoxy-D-arabino-heptonate 7-phosphate + Orthophosphate (R01826, EC 2.5.1.54). Catalysed by 3-deoxy-7-phosphoheptulonate synthase: ET445_13470, ET445_14600.
2. 2-Dehydro-3-deoxy-D-arabino-heptonate 7-phosphate => 3-Dehydroquinate. 2-Dehydro-3-deoxy-D-arabino-heptonate 7-phosphate <=> 3-Dehydroquinate + Orthophosphate (R03083, EC 4.2.3.4). Catalysed by 3-dehydroquinate synthase: ET445_11745.
3. 3-Dehydroquinate => 3-Dehydroshikimate. 3-Dehydroquinate <=> 3-Dehydroshikimate + H2O (R03084, EC 4.2.1.10). Catalysed by 3-dehydroquinate dehydratase II: ET445_11750.
4. 3-Dehydroshikimate => Shikimate. Reaction R02413.
5. Shikimate => Shikimate 3-phosphate. ATP + Shikimate <=> ADP + Shikimate 3-phosphate (R02412, EC 2.7.1.71). Catalysed by shikimate kinase: ET445_11740.
6. Shikimate 3-phosphate => 5-O-(1-Carboxyvinyl)-3-phosphoshikimate. Phosphoenolpyruvate + Shikimate 3-phosphate <=> Orthophosphate + 5-O-(1-Carboxyvinyl)-3-phosphoshikimate (R03460, EC 2.5.1.19). Catalysed by 3-phosphoshikimate 1-carboxyvinyltransferase: aroA (ET445_15540).
7. 5-O-(1-Carboxyvinyl)-3-phosphoshikimate => Chorismate. 5-O-(1-Carboxyvinyl)-3-phosphoshikimate <=> Chorismate + Orthophosphate (R01714, EC 4.2.3.5). Catalysed by chorismate synthase: ET445_11735.

Arginine biosynthesis, glutamate => acetylcitrulline => arginine (module M00845, partly present)
1. L-Glutamate => N-Acetyl-L-glutamate. Acetyl-CoA + L-Glutamate <=> CoA + N-Acetyl-L-glutamate (R00259, EC 2.3.1.1). Catalysed by amino-acid N-acetyltransferase: ET445_06775; glutamate N-acetyltransferase / amino-acid N-acetyltransferase: argJ (ET445_14105).
2. N-Acetyl-L-glutamate => N-Acetyl-L-glutamate 5-phosphate. Reaction R02649.
3. N-Acetyl-L-glutamate 5-phosphate => N-Acetyl-L-glutamate 5-semialdehyde. N-Acetyl-L-glutamate 5-semialdehyde + Orthophosphate + NADP+ <=> N-Acetyl-L-glutamate 5-phosphate + NADPH + H+ (R03443, EC 1.2.1.38). Catalysed by N-acetyl-gamma-glutamyl-phosphate reductase: ET445_14110.
4. N-Acetyl-L-glutamate 5-semialdehyde => N-Acetylornithine. N-Acetylornithine + 2-Oxoglutarate <=> N-Acetyl-L-glutamate 5-semialdehyde + L-Glutamate (R02283, EC 2.6.1.11). Catalysed by acetylornithine/N-succinyldiaminopimelate aminotransferase: ET445_14095.
5. N-Acetylornithine + Carbamoyl phosphate => N-Acetyl-L-citrulline. Reaction R07245.
6. N-Acetyl-L-citrulline => L-Citrulline. Reaction R09107.
7. L-Citrulline + L-Aspartate => N-(L-Arginino)succinate. Reaction R01954 (argG), as in step 2 of module M00844.
8. N-(L-Arginino)succinate => L-Arginine + Fumarate. Reaction R01086 (argH), as in step 3 of module M00844.

Tryptophan biosynthesis, chorismate => tryptophan (module M00023, partly present)
1. Chorismate => Anthranilate. Reaction R00985 or R00986.
2. Anthranilate => N-(5-Phospho-D-ribosyl)anthranilate. N-(5-Phospho-D-ribosyl)anthranilate + Diphosphate <=> Anthranilate + 5-Phospho-alpha-D-ribose 1-diphosphate (R01073, EC 2.4.2.18). Catalysed by anthranilate phosphoribosyltransferase: trpD (ET445_12665).
3. N-(5-Phospho-D-ribosyl)anthranilate <=> 1-(2-Carboxyphenylamino)-1-deoxy-D-ribulose 5-phosphate (R03509, EC 5.3.1.24). Catalysed by phosphoribosyl isomerase A: priA.
4. 1-(2-Carboxyphenylamino)-1-deoxy-D-ribulose 5-phosphate => Indoleglycerol phosphate. 1-(2-Carboxyphenylamino)-1-deoxy-D-ribulose 5-phosphate <=> Indoleglycerol phosphate + CO2 + H2O (R03508, EC 4.1.1.48). Catalysed by indole-3-glycerol phosphate synthase: trpC (ET445_11880).
5. Indoleglycerol phosphate => L-Tryptophan. L-Serine + Indoleglycerol phosphate <=> L-Tryptophan + D-Glyceraldehyde 3-phosphate + H2O (R02722, EC 4.2.1.20). Catalysed by tryptophan synthase alpha chain: ET445_11890; tryptophan synthase beta chain: trpB (ET445_11885).

Phenylalanine biosynthesis, chorismate => phenylpyruvate => phenylalanine (module M00024, partly present)
1. Chorismate <=> Prephenate (R01715, EC 5.4.99.5). Catalysed by chorismate mutase: ET445_05285.
2. Prephenate => Phenylpyruvate. Prephenate <=> Phenylpyruvate + H2O + CO2 (R01373, EC 4.2.1.51). Catalysed by prephenate dehydratase: pheA (ET445_02450).
3. Phenylpyruvate => L-Phenylalanine. L-Phenylalanine + 2-Oxoglutarate <=> Phenylpyruvate + L-Glutamate (R00694, EC 2.6.1.1, 2.6.1.9). Catalysed by aspartate aminotransferase: ET445_01390; histidinol-phosphate aminotransferase: ET445_04295.

Tyrosine biosynthesis, chorismate => HPP => tyrosine (module M00025, partly present)
1. Chorismate => Prephenate. Reaction R01715 (ET445_05285), as in step 1 of module M00024.
2. Prephenate => 3-(4-Hydroxyphenyl)pyruvate. Prephenate + NAD+ <=> 3-(4-Hydroxyphenyl)pyruvate + CO2 + NADH + H+ (R01728, EC 1.3.1.12). Catalysed by prephenate dehydrogenase: ET445_13980.
3. 3-(4-Hydroxyphenyl)pyruvate => L-Tyrosine. L-Tyrosine + 2-Oxoglutarate <=> 3-(4-Hydroxyphenyl)pyruvate + L-Glutamate (R00734, EC 2.6.1.1, 2.6.1.9). Catalysed by aspartate aminotransferase: ET445_01390; histidinol-phosphate aminotransferase: ET445_04295.

Formaldehyde assimilation, ribulose monophosphate pathway (module M00345, partly present)
1. D-Ribulose 5-phosphate + Formaldehyde <=> D-arabino-Hex-3-ulose 6-phosphate. Reaction R05338.
2. D-arabino-Hex-3-ulose 6-phosphate <=> D-Fructose 6-phosphate. Reaction R05339.
3. D-Fructose 6-phosphate <=> D-Fructose 1,6-bisphosphate. ATP + D-Fructose 6-phosphate <=> ADP + D-Fructose 1,6-bisphosphate (R00756, EC 2.7.1.11). Catalysed by ATP-dependent phosphofructokinase / diphosphate-dependent phosphofructokinase: ET445_14725.
4. D-Fructose 1,6-bisphosphate <=> D-Glyceraldehyde 3-phosphate. D-Fructose 1,6-bisphosphate <=> Glycerone phosphate + D-Glyceraldehyde 3-phosphate (R01068, EC 4.1.2.13). Catalysed by fructose-bisphosphate aldolase, class II: ET445_07775, fbaA (ET445_09260).

Citrate cycle, first carbon oxidation, oxaloacetate => 2-oxoglutarate (module M00010, partly present)
1. Oxaloacetate + Acetyl-CoA => Citrate. Citrate + CoA <=> Acetyl-CoA + H2O + Oxaloacetate (R00351, EC 2.3.3.1, 2.3.3.5). Catalysed by citrate synthase: ET445_09690; 2-methylcitrate synthase: ET445_02885.
2. Citrate => Isocitrate. Reaction R01325 then R01900 or R01324.
3. Isocitrate => 2-Oxoglutarate. Isocitrate + NADP+ <=> Oxalosuccinate + NADPH + H+ (R01899, EC 1.1.1.42). Catalysed by isocitrate dehydrogenase: ET445_07690. Then: Oxalosuccinate <=> 2-Oxoglutarate + CO2 (R00268, EC 1.1.1.42). Catalysed by isocitrate dehydrogenase: ET445_07690. Alternatively: Isocitrate + NADP+ <=> 2-Oxoglutarate + CO2 + NADPH + H+ (R00267, EC 1.1.1.42). Catalysed by isocitrate dehydrogenase: ET445_07690.

Further reactions
- L-Threonine => 2-Oxobutanoate. L-Threonine <=> 2-Oxobutanoate + Ammonia (R00996, EC 4.3.1.19). Catalysed by threonine dehydratase: ET445_09170.
- L-Methionine => S-Adenosyl-L-methionine. Orthophosphate + Diphosphate + S-Adenosyl-L-methionine <=> ATP + L-Methionine + H2O (R00177, EC 2.5.1.6). Catalysed by S-adenosylmethionine synthetase: ET445_11825.
- N-Acetylornithine => L-Ornithine. N-Acetylornithine + L-Glutamate <=> L-Ornithine + N-Acetyl-L-glutamate (R02282, EC 2.3.1.35). Catalysed by glutamate N-acetyltransferase / amino-acid N-acetyltransferase: argJ.
- L-Arginine => L-Ornithine + Urea. L-Arginine + H2O <=> L-Ornithine + Urea (R00551, EC 3.5.3.1). Catalysed by arginase: ET445_15325.
- O-Phospho-L-homoserine => L-Threonine. O-Phospho-L-homoserine + H2O <=> L-Threonine + Orthophosphate (R01466, EC 4.2.3.1). Catalysed by threonine synthase: ET445_15265.
- (R)-2-Methylmalate => 2-Methylmaleate. (R)-2-Methylmalate <=> 2-Methylmaleate + H2O (R03896, EC 4.2.1.35). Catalysed by 3-isopropylmalate/(R)-2-methylmalate dehydratase large subunit: leuC (ET445_10840); 3-isopropylmalate/(R)-2-methylmalate dehydratase small subunit: leuD (ET445_10845).
- 2-Methylmaleate => D-erythro-3-Methylmalate. 2-Methylmaleate + H2O <=> D-erythro-3-Methylmalate (R03898, EC 4.2.1.35). Catalysed by 3-isopropylmalate/(R)-2-methylmalate dehydratase large subunit: leuC; 3-isopropylmalate/(R)-2-methylmalate dehydratase small subunit: leuD.
- L-Arogenate => L-Phenylalanine. L-Arogenate <=> L-Phenylalanine + H2O + CO2 (R00691, EC 4.2.1.51). Catalysed by prephenate dehydratase: pheA.
- L-Serine + L-Homocysteine => L-Cystathionine. L-Serine + L-Homocysteine <=> L-Cystathionine + H2O (R01290, EC 4.2.1.22). Catalysed by cystathionine beta-synthase: ET445_00885.
- Pyruvate => Oxaloacetate. ATP + Pyruvate + HCO3- <=> ADP + Orthophosphate + Oxaloacetate (R00344, EC 6.4.1.1). Catalysed by pyruvate carboxylase: ET445_13500.
- 3-Methyl-2-oxobutanoic acid => alpha-Isopropylmalate. alpha-Isopropylmalate + CoA <=> Acetyl-CoA + 3-Methyl-2-oxobutanoic acid + H2O (R01213, EC 2.3.3.13). Catalysed by 2-isopropylmalate synthase: leuA (ET445_13110).
- alpha-Isopropylmalate => (2R,3S)-3-Isopropylmalate. (2R,3S)-3-Isopropylmalate <=> alpha-Isopropylmalate (R10170, EC 4.2.1.33). Catalysed by 3-isopropylmalate/(R)-2-methylmalate dehydratase large subunit: leuC; 3-isopropylmalate/(R)-2-methylmalate dehydratase small subunit: leuD.
- L-Aspartate <=> Oxaloacetate. L-Aspartate + 2-Oxoglutarate <=> Oxaloacetate + L-Glutamate (R00355, EC 2.6.1.1). Catalysed by aspartate aminotransferase: ET445_01390.
- L-Glutamate => L-Glutamine. ATP + L-Glutamate + Ammonia <=> ADP + Orthophosphate + L-Glutamine (R00253, EC 6.3.1.2). Catalysed by glutamine synthetase: glnA (ET445_12805), ET445_12815.
- L-Glutamine => L-Glutamate. 2 L-Glutamate + NADP+ <=> L-Glutamine + 2-Oxoglutarate + NADPH + H+ (R00114, EC 1.4.1.13). Catalysed by glutamate synthase (NADPH) large chain: gltB (ET445_11900); glutamate synthase (NADPH) small chain: ET445_11905.
- L-Threonine <=> Glycine. L-Threonine <=> Glycine + Acetaldehyde (R00751, EC 4.1.2.48). Catalysed by threonine aldolase: ET445_04760.
- Glycine <=> L-Serine. 5,10-Methylenetetrahydrofolate + Glycine + H2O <=> Tetrahydrofolate + L-Serine (R00945, EC 2.1.2.1). Catalysed by glycine hydroxymethyltransferase: ET445_07820.
- L-Serine => Pyruvate. L-Serine <=> Pyruvate + Ammonia (R00220, EC 4.3.1.19). Catalysed by threonine dehydratase: ET445_09170.
- (S)-1-Pyrroline-5-carboxylate => L-Proline. L-Proline + NAD+ <=> (S)-1-Pyrroline-5-carboxylate + NADH + H+ (R01248, EC 1.5.1.2). Catalysed by pyrroline-5-carboxylate reductase: ET445_02105.
- O-Phospho-L-serine => L-Cysteine. O-Phospho-L-serine + Hydrogen sulfide <=> L-Cysteine + Orthophosphate (R07274, EC 2.5.1.47). Catalysed by cysteine synthase: cysK.
- L-Histidinol => L-Histidine. L-Histidinol + 2 NAD+ + H2O <=> L-Histidine + 2 NADH + 2 H+ (R01158, EC 1.1.1.23). Catalysed by histidinol dehydrogenase: hisD.
- L-Leucine <=> 4-Methyl-2-oxopentanoate. L-Leucine + 2-Oxoglutarate <=> 4-Methyl-2-oxopentanoate + L-Glutamate (R01090, EC 2.6.1.42). Catalysed by branched-chain amino acid aminotransferase: ET445_10465.

Modules complete in this genome
- Valine/isoleucine biosynthesis, pyruvate => valine / 2-oxobutanoate => isoleucine (M00019)
- Serine biosynthesis, glycerate-3P => serine (M00020)
- Cysteine biosynthesis, serine => cysteine (M00021)
- Histidine biosynthesis, PRPP => histidine (M00026)
- Glycolysis, core module involving three-carbon compounds (M00002)
- Pentose phosphate pathway, non-oxidative phase, fructose-6P => ribose-5P (M00007)
- Proline biosynthesis, glutamate => proline (M00015)
- Lysine biosynthesis, succinyl-DAP pathway, aspartate => lysine (M00016)
- Methionine biosynthesis, aspartate => homoserine => methionine (M00017)
- Threonine biosynthesis, aspartate => homoserine => threonine (M00018)
- Isoleucine biosynthesis, threonine => 2-oxobutanoate => isoleucine (M00570)
- Arginine biosynthesis, ornithine => arginine (M00844)
